169435.0 (lanl/friendlyNets): Exchange and demand reactions
Organism: Anaerotruncus colihominis
101 reactions.

Boundary reactions, extracellular space, both ways: H+; Fumarate; Galactose; Succinate; L-methionine R-oxide; Pb; L-alanylglycine; ala-L-Thr-L; ala-L-glu-L; Salicin; L-Proline; Na+; Cd2+; Cbl; D-Allose; GLUM; D-Fructose; Cu2+; L-Leucine; D-Mannitol; chromate; Cys-Gly; (R)-3-Hydroxybutanoate; Ni2+; Maltose; K+; Gly-Met; Phosphate; L-Methionine; Zn2+; ala-L-asp-L; Sucrose; L-Isoleucine; Dulcose; 2-keto-3-deoxygluconate; Gly-Phe; Spermidine; D-Methionine; N-Acetyl-D-glucosamine; Gly-Cys; Ursin; Putrescine; XAN; Gly-Gln; Allantoin; Riboflavin; L-Arabinose; Sorbitol; Vitamin B12r; Cytosine; D-Mannose; Thiamin; Fe2+; Arsenate; Gly-Tyr; Co2+; L-Methionine S-oxide; Hg2+; Ala-Leu; gly-asp-L; D-Glucose; TRHL; gly-pro-L; Mg; Gly-Leu; Vitamin B12; gly-glu-L; L-Valine; Ala-Gln; Uracil; Arsenite; L-Glutamine; met-L-ala-L; gly-asn-L; Ala-His; Calomide; Ala-Ala; Cl-; H2O; fe3; O2; CO2.
Boundary reactions, cytosol, leaves the system: Biomass; glycogen(n-1); S-Adenosyl-4-methylthio-2-oxobutanoate.
Boundary reactions, extracellular space, enters the system: L-Lysine; NADP; Mn2+; Folate; dATP; L-Tryptophan; AMP; GSH; TTP; Ca2+; CoA; GTP; 8-Amino-7-oxononanoate; Heme; 1,2-Diacyl-sn-glycerol dioctadecanoyl.
Boundary reactions, extracellular space, leaves the system: 7-8-Diaminononanoate.